Purine catabolism in Escherichia coli KTE21
Subsystem of AGORA2 Escherichia coli KTE21, a genome-scale metabolic model of Escherichia coli KTE21, version 2.01. It holds 17 reactions and 26 genes.

- 5-amino-1-(5-phospho-D-ribosyl)imidazole-4-carboxylate + H+ -> 5-amino-1-(5-phospho-D-ribosyl)imidazole + CO2 in the cytosol. 5aizc decarboxylase (EC 4.1.1.21), encoded by (WE9_RS09050 and WE9_RS09045) or WE9_RS09050 or WE9_RS09045.
- 5-Hydroxyisourate + H2O <-> 5-Hydroxy-2-oxo-4-ureido-2,5-dihydro-1H-imidazole-5-carboxylate + H+ in the cytosol. 5-Hydroxyisourate amidohydrolase, encoded by WP_001522849.1 or WE9_RS03820.
- Adenosine + H2O + H+ -> Inosine + Ammonium in the cytosol. Adenosine Deaminase (EC 3.5.4.4), encoded by WE9_RS23530 or WP_000567490.1.
- Inosine + phosphate <-> Hypoxanthine + alpha-D-Ribose 1-phosphate in the cytosol. Purine-Nucleoside Phosphorylase (Inosine) (EC 2.4.2.1, 2.4.2.15), encoded by WE9_RS25095 or WE9_RS19300 or (WP_000224879.1 or WP_001520976.1).
- Deoxyinosine + phosphate <-> 2-Deoxy-D-ribose 1-phosphate + Hypoxanthine in the cytosol. Purine-Nucleoside Phosphorylase (Deoxyinosine) (EC 2.4.2.1, 2.4.2.4), encoded by WE9_RS25095 or WE9_RS19300 or (WP_001520976.1 or WP_000224879.1).
- 2-deoxyadenosine + phosphate <-> 2-Deoxy-D-ribose 1-phosphate + Adenine in the cytosol. Purine-Nucleoside Phosphorylase (Deoxyadenosine) (EC 2.4.2.1), encoded by WE9_RS25095 or WE9_RS19300 or (WP_000224879.1 or WP_001520976.1).
- Deoxyguanosine + phosphate <-> 2-Deoxy-D-ribose 1-phosphate + Guanine in the cytosol. Purine-Nucleoside Phosphorylase (Deoxyguanosine) (EC 2.4.2.1, 2.4.2.4), encoded by WE9_RS25095 or WE9_RS19300 or (WP_000224879.1 or WP_001520976.1).
- Guanine + H2O + H+ -> Ammonium + Xanthine in the cytosol. Guanine Deaminase (EC 3.5.4.3), encoded by (WP_001521227.1 or WE9_RS17065) or (WE9_RS23530 or WP_000567490.1).
- Diphosphate + Xanthosine 5-phosphate <-> 5-Phospho-alpha-D-ribose 1-diphosphate + Xanthine in the cytosol. Xanthine phosphoribosyltransferase, reversible (EC 2.4.2.22, 2.4.2.8), encoded by WE9_RS24395 or WE9_RS10340 or WP_001291990.1.
- H2O + NAD+ + Xanthine -> H+ + NADH + Urate in the cytosol. Xanthine:NAD+ Oxidoreductase (EC 1.17.1.4), encoded by WE9_RS10255 or (WE9_RS17145 and WE9_RS17140 and WE9_RS17150).
- Guanosine + phosphate <-> Guanine + alpha-D-Ribose 1-phosphate in the cytosol. Purine-Nucleoside Phosphorylase (Guanosine) (EC 2.4.2.1, 2.4.2.15), encoded by WE9_RS25095 or WE9_RS19300 or (WP_001520976.1 or WP_000224879.1).
- Nebularine + phosphate <-> Purine + alpha-D-Ribose 1-phosphate in the cytosol. Purine nucleoside:orthophosphate ribosyltransferase, encoded by WP_001520976.1 or WP_000224879.1.
- Adenosine + H2O -> Adenine + D-ribose in the cytosol. adenosine hydrolase (EC 3.2.2.8), encoded by WE9_RS20430 or WE9_RS24870.
- Allantoin + H2O -> allantoate + H+ in the cytosol. allantoinase (EC 3.5.2.5), encoded by WE9_RS09100.
- H2O + IMP -> Inosine + phosphate in the cytosol. 5-Nucleotidase (IMP) (EC 3.1.3.5, 3.1.3.99), encoded by WE9_RS10950 or WE9_RS09275.
- NAD+ + (-)-Ureidoglycolate -> H+ + NADH + Oxalureate in the cytosol. ureidoglycolate dehydrogenase (EC 1.1.1.154), encoded by (WP_000214532.1 or WE9_RS09075) or (WP_000214532.1 or WE9_RS09075).
- NADP+ + (-)-Ureidoglycolate <-> H+ + NADPH + Oxalureate in the cytosol. (S)-urdglyc[c]:nad[c]P+ oxidoreductase (EC 1.1.1.154), encoded by (WP_000214532.1 or WE9_RS09075) or (WE9_RS09075 or WP_000214532.1).